Cell wall biosynthesis in Escherichia coli KTE78
Subsystem of AGORA2 Escherichia coli KTE78, a genome-scale metabolic model of Escherichia coli KTE78, version 2.01. It holds 39 reactions and 39 genes.

1. R07384 (CDPEAS)
   CMP + 2 H+ + Plasmenylethanolamine ⇌ 1-Alkenyl-2-acylglycerol + CDP-ethanolamine(1-)  (cytosol)
   Genes: WP_000964122.1 or A1US_RS19605
   MetaNetX MNXR17268

2. Ethanolamine ammonia-lyase (ETHAAL), EC 4.3.1.7
   Ethanolamine → Acetaldehyde + Ammonium  (cytosol)
   Genes: (A1US_RS08100 or WP_000769961.1) or (WP_000372321.1 or A1US_RS08105) or (A1US_RS14290 or WP_000423742.1)
   Rhea 15316; KEGG R00749; MetaNetX MNXR97968

3. Ethanolamine phosphorylase (ETHAP), EC 4.99.1.-
   Ethanolamine + phosphate → (2-Aminoethyl)phosphonate + Hydrogen peroxide  (cytosol)
   Genes: A1US_RS03485
   MetaNetX MNXR15609

4. glucosamine-1-phosphate N-acetyltransferase (G1PACT), EC 2.3.1.157
   Acetyl-CoA + D-Glucosamine 1-phosphate → N-Acetyl-D-glucosamine 1-phosphate + CoA + H+  (cytosol)
   Genes: 1182685.3.4354_5_4.peg
   MetaNetX MNXR2417

5. glutamine synthetase (uaaAgld) (GLNSP1), EC 6.3.1.2
   ATP + Ammonium + Undecaprenyl-diphospho-N-acetylmuramoyl-(N-acetylglucosamine)-L-alanyl-D-glutamyl-L-lysyl-D-alanyl-D-alanine → ADP + H+ + phosphate + Undecaprenyl-diphospho-N-acetylmuramoyl-(N-acetylglucosamine)-L-alanyl-D-glutaminyl-L-lysyl-D-alanyl-D-alanine  (cytosol)
   Genes: A1US_RS00745
   MetaNetX MNXR83019

6. 3-hydroxybutyryl-CoA dehydrogenase (HBCD), EC 1.1.1.157
   3-hydroxyadipyl-CoA + NAD+ → 2 H+ + NADH + 3-Oxoadipyl-CoA  (cytosol)

7. Hexadecanoyl(palmitoyl)-glycerol-3-phosphate O-acyltransferase (HDG3PACT)
   Glycerol 3-phosphate + fa6coa,Iso-C16:0 CoA Isohexadecanoyl-CoA ⇌ 1-hexadecanoyl-sn-glycerol 3-phosphate + CoA  (cytosol)
   Genes: (WP_001272796.1 or A1US_RS21930) or (A1US_RS04860 and A1US_RS14495)
   MetaNetX MNXR80496

8. phosphoglucosamine mutase (PGAMT), EC 5.4.2.10
   D-Glucosamine 1-phosphate ⇌ D-Glucosamine 6-phosphate  (cytosol)
   Genes: 1182685.3.3759_3.peg
   MetaNetX MNXR4183

9. Stearoyl-glycerol-3-phosphate O-acyltransferase (SGAT)
   Glycerol 3-phosphate + Stearoyl-CoA (n-C18:0CoA) → 1-octadecanoyl-sn-glycerol 3-phosphate + CoA  (cytosol)
   Genes: (WP_001272796.1 or A1US_RS21930) or (A1US_RS04860 and A1US_RS14495)
   MetaNetX MNXR92341

10. Tetradecanoyl-CoA(myristoyl)-glycerol-3-phosphate O-acyltransferase (TDG3PACT)
   Glycerol 3-phosphate + Tetradecanoyl-CoA (n-C14:0CoA) ⇌ 1-tetradecanoyl-sn-glycerol 3-phosphate + CoA  (cytosol)
   Genes: (WP_001272796.1 or A1US_RS21930) or (A1US_RS04860 and A1US_RS14495)
   MetaNetX MNXR28660

11. dTDP-4-amino-4,6-dideoxy-D-glucose transaminase (TDPAGTA), EC 2.6.1.59
   dTDP-4-dehydro-6-deoxy-alpha-D-glucose(2-) + L-glutamate → 2-Oxoglutarate + dTDP-4-amino-4,6-dideoxy-D-galactose  (cytosol)
   Genes: A1US_RS01145
   MetaNetX MNXR76035

12. dTDP-4-amino-4,6-dideoxy-D-glucose acetyltransferase (TDPADGAT), EC 2.3.1.210
   Acetyl-CoA + dTDP-4-amino-4,6-dideoxy-D-galactose → CoA + dTDP-4-acetamido-4,6-dideoxy-D-galactose + H+  (cytosol)
   Genes: A1US_RS01150
   MetaNetX MNXR94268

13. DTDP-4-Dehydrorhamnose 3, 5-Epimerase (TDPDRE), EC 5.1.3.13
   dTDP-4-dehydro-6-deoxy-alpha-D-glucose(2-) → dTDP-4-dehydro-6-deoxy-L-mannose(2-)  (cytosol)
   Genes: A1US_RS10080 or WP_001100801.1
   MetaNetX MNXR74752

14. myristoyl-lipoteichoic acid synthesis (n=24), linked, N-acetylglucosamine substituted (TECA5S140), EC 2.7.8.-
   Myristoyllipoteichoic acid (n=24), linked, unsubstituted + 24 UDP-N-acetyl-alpha-D-glucosamine(2-) ⇌ 24 H+ + Myristoyllipoteichoic acid (n=24), linked, N-acetyl-D-glucosamine + 24 UDP  (cytosol)
   Genes: A1US_RS01180
   MetaNetX MNXR67455

15. palmitoyl-lipoteichoic acid synthesis (n=24), linked, N-acetylglucosamine substituted (TECA5S160), EC 2.7.8.-
   Palmitoyllipoteichoic acid (n=24), linked, unsubstituted + 24 UDP-N-acetyl-alpha-D-glucosamine(2-) ⇌ 24 H+ + Palmitoyllipoteichoic acid (n=24), linked, N-acetyl-D-glucosamine + 24 UDP  (cytosol)
   Genes: A1US_RS01180
   MetaNetX MNXR67454

16. stearoyl-lipoteichoic acid synthesis (n=24), linked, N-acetylglucosamine substituted (TECA5S180), EC 2.7.8.-
   Stearoyllipoteichoic acid (n=24), linked, unsubstituted + 24 UDP-N-acetyl-alpha-D-glucosamine(2-) ⇌ 24 H+ + Stearoyllipoteichoic acid (n=24), linked, N-acetyl-D-glucosamine + 24 UDP  (cytosol)
   Genes: A1US_RS01180
   MetaNetX MNXR67456

17. anteisopentadecanoyl-lipoteichoic acid synthesis (n=24), linked, N-acetylglucosamine substituted (TECA5SAI15), EC 2.7.8.-
   Anteisopentadecanoyllipoteichoic acid (n=24), linked, unsubstituted + 24 UDP-N-acetyl-alpha-D-glucosamine(2-) ⇌ Anteisopentadecanoyllipoteichoic acid (n=24), linked, N-acetyl-D-glucosamine + 24 H+ + 24 UDP  (cytosol)
   Genes: A1US_RS01180
   MetaNetX MNXR67461

18. anteisoheptadecanoyl-lipoteichoic acid synthesis (n=24), linked, N-acetylglucosamine substituted (TECA5SAI17), EC 2.7.8.-
   Anteisoheptadecanoyllipoteichoic acid (n=24), linked, unsubstituted + 24 UDP-N-acetyl-alpha-D-glucosamine(2-) ⇌ Anteisoheptadecanoyllipoteichoic acid (n=24), linked, N-acetyl-D-glucosamine + 24 H+ + 24 UDP  (cytosol)
   Genes: A1US_RS01180
   MetaNetX MNXR67458

19. isotetradecanoyl-lipoteichoic acid synthesis (n=24), linked, N-acetylglucosamine substituted (TECA5SI14), EC 2.7.8.-
   Isotetradecanoyllipoteichoic acid (n=24), linked, unsubstituted + 24 UDP-N-acetyl-alpha-D-glucosamine(2-) ⇌ 24 H+ + Isotetradecanoyllipoteichoic acid (n=24), linked, N-acetyl-D-glucosamine + 24 UDP  (cytosol)
   Genes: A1US_RS01180
   MetaNetX MNXR67459

20. isopentadecanoyl-lipoteichoic acid synthesis (n=24), linked, N-acetylglucosamine substituted (TECA5SI15), EC 2.7.8.-
   Isopentadecanoyllipoteichoic acid (n=24), linked, unsubstituted + 24 UDP-N-acetyl-alpha-D-glucosamine(2-) ⇌ 24 H+ + Isopentadecanoyllipoteichoic acid (n=24), linked, N-acetyl-D-glucosamine + 24 UDP  (cytosol)
   Genes: A1US_RS01180
   MetaNetX MNXR67460

21. isohexadecanoyl-lipoteichoic acid synthesis (n=24), linked, N-acetylglucosamine substituted (TECA5SI16), EC 2.7.8.-
   Isohexadecanoyllipoteichoic acid (n=24), linked, unsubstituted + 24 UDP-N-acetyl-alpha-D-glucosamine(2-) ⇌ 24 H+ + Isohexadecanoyllipoteichoic acid (n=24), linked, N-acetyl-D-glucosamine + 24 UDP  (cytosol)
   Genes: A1US_RS01180
   MetaNetX MNXR67462

22. isoheptadecanoyl-lipoteichoic acid synthesis (n=24), linked, N-acetylglucosamine substituted (TECA5SI17), EC 2.7.8.-
   Isoheptadecanoyllipoteichoic acid (n=24), linked, unsubstituted + 24 UDP-N-acetyl-alpha-D-glucosamine(2-) ⇌ 24 H+ + Isoheptadecanoyllipoteichoic acid (n=24), linked, N-acetyl-D-glucosamine + 24 UDP  (cytosol)
   Genes: A1US_RS01180
   MetaNetX MNXR67457

23. UDP-N-acetylenolpyruvoylglucosamine reductase (UAPGR), EC 1.1.1.158
   H+ + NADPH + UDP-N-acetyl-3-O-(1-carboxyvinyl)-D-glucosamine → NADP+ + UDP-N-acetylmuramate  (cytosol)
   Genes: WP_001577507.1 or A1US_RS00210
   MetaNetX MNXR55988

24. UDP-N-acetylmuramoyl-L-alanine synthetase (UAMAS), EC 6.3.2.8
   L-alanine + ATP + UDP-N-acetylmuramate → ADP + H+ + phosphate + UDP-N-acetylmuramoyl-L-alanine  (cytosol)
   Genes: A1US_RS19585 or (WP_001589932.1 or WP_000919226.1)
   MetaNetX MNXR55986

25. UDP-N-acetylmuramoyl-L-alanyl-D-glutamate synthetase (UAMAGS), EC 6.3.2.9
   ATP + D-Glutamate + UDP-N-acetylmuramoyl-L-alanine → ADP + H+ + phosphate + UDP-N-acetylmuramoyl-L-alanyl-D-glutamate  (cytosol)
   Genes: A1US_RS19600
   MetaNetX MNXR5205

26. UDP-N-acetylmuramoyl-L-alanyl-D-glutamate:L-lysine ligase (AMAGLL)
   ATP + L-lysine + UDP-N-acetylmuramoyl-L-alanyl-D-glutamate ⇌ ADP + H+ + phosphate + UDP-N-acetylmuramoyl-L-alanyl-alpha-D-glutamyl-L-lysine  (cytosol)
   Genes: A1US_RS05915 or WP_001578944.1

27. UDP-N-acetylmuramoyl-L-alanyl-D-glutamyl-meso-2,6-diaminopimelate synthetase (UAAGDS), EC 6.3.2.13
   meso-2,6-Diaminoheptanedioate + ATP + UDP-N-acetylmuramoyl-L-alanyl-D-glutamate → ADP + H+ + phosphate + UDP-N-acetylmuramoyl-L-alanyl-D-gamma-glutamyl-meso-2,6-diaminopimelate  (cytosol)
   Genes: A1US_RS19615
   MetaNetX MNXR5186

28. UDP-N-acetylmuramoyl-L-alanyl-D-glutamyl-meso-2,6-diaminopimeloyl-D-alanyl-D-alanine synthetase (UGMDDS), EC 6.3.2.15
   D-Alanyl-D-alanine + ATP + UDP-N-acetylmuramoyl-L-alanyl-D-gamma-glutamyl-meso-2,6-diaminopimelate → ADP + H+ + phosphate + UDP-N-acetylmuramoyl-L-alanyl-D-glutamyl-meso-2,6-diaminopimeloyl-D-alanyl-D-alanine  (cytosol)
   MetaNetX MNXR5251

29. phospho-N-acetylmuramoyl-pentapeptide-transferase (meso-2,6-diaminopimelate) (PAPPT3), EC 2.7.8.13
   Undecaprenyl phosphate + UDP-N-acetylmuramoyl-L-alanyl-D-glutamyl-meso-2,6-diaminopimeloyl-D-alanyl-D-alanine → Undecaprenyl-diphospho-N-acetylmuramoyl-L-alanyl-D-glutamyl-meso-2,6-diaminopimeloyl-D-alanyl-D-alanine + UMP  (cytosol)
   Genes: A1US_RS19605 or WP_000964122.1
   MetaNetX MNXR4101

30. UDP-N-acetylglucosamine-N-acetylmuramyl-(pentapeptide)pyrophosphoryl-undecaprenol N-acetylglucosamine transferase (UAGPT3), EC 2.4.1.227
   UDP-N-acetyl-alpha-D-glucosamine(2-) + Undecaprenyl-diphospho-N-acetylmuramoyl-L-alanyl-D-glutamyl-meso-2,6-diaminopimeloyl-D-alanyl-D-alanine → H+ + Undecaprenyl-diphospho-N-acetylmuramoyl-(N-acetylglucosamine)-L-ala-D-glu-meso-2,6-diaminopimeloyl-D-ala-D-ala + UDP  (cytosol)
   Genes: WP_001550603.1 or A1US_RS19590
   MetaNetX MNXR55985

31. glutamine synthetase (uaagmda) (GLNSP3), EC 6.3.1.2
   ATP + Ammonium + Undecaprenyl-diphospho-N-acetylmuramoyl-(N-acetylglucosamine)-L-ala-D-glu-meso-2,6-diaminopimeloyl-D-ala-D-ala → ADP + H+ + phosphate + Undecaprenyl-diphospho-N-acetylmuramoyl-(N-acetylglucosamine)-L-alanyl-D-glutaminyl-meso-2,6-diaminopimeloyl-D-alanyl-D-alanine  (cytosol)
   Genes: A1US_RS00745
   MetaNetX MNXR83021

32. Peptidoglycan subunit synthesis (PEPGLY)
   Peptidoglycan polymer (n-1 subunits) + H+ + Undecaprenyl-diphospho-N-acetylmuramoyl-(N-acetylglucosamine)-L-ala-D-glu-meso-2,6-diaminopimeloyl-D-ala-D-ala → Peptidoglycan polymer (n subunits) + CO2 + Undecaprenyl diphosphate  (cytosol)
   Genes: A1US_RS03375 or A1US_RS19305
   MetaNetX MNXR67415

33. undecaprenyl-diphosphatase (UDCPDP), EC 3.6.1.27
   H2O + Undecaprenyl diphosphate → H+ + phosphate + Undecaprenyl phosphate  (cytosol)
   Genes: WP_000892317.1 or WP_001305111.1 or A1US_RS04870
   MetaNetX MNXR55989

34. UDP-N-acetylglucosamine:undecaprenylphosphate N-acetylglucosamine -1-phosphate transferase (ACGAMT), EC 2.7.8.33
   UDP-N-acetyl-alpha-D-glucosamine(2-) + Undecaprenyl phosphate → UMP + Undecaprenyl diphospho N-acetyl-glucosamine  (cytosol)
   Genes: A1US_RS01180
   MetaNetX MNXR81467

35. phospho-N-acetylmuramoyl-pentapeptide-transferase (gamma-glutamate) (PAPPT2), EC 2.7.8.13
   UDP-N-acetylmuramoyl-L-alanyl-gamma-D-glutamyl-L-lysyl-D-alanyl-D-alanine + Undecaprenyl phosphate → Undecaprenyl-diphospho-N-acetylmuramoyl-L-alanyl-gamma-D-glutamyl-L-lysyl-D-alanyl-D-alanine + UMP  (cytosol)
   Genes: A1US_RS19605 or WP_000964122.1
   MetaNetX MNXR55822

36. UDP-N-acetylglucosamine-N-acetylmuramyl-(pentapeptide)pyrophosphoryl-undecaprenol N-acetylglucosamine transferase (UAGPT2), EC 2.4.1.227
   Undecaprenyl-diphospho-N-acetylmuramoyl-L-alanyl-gamma-D-glutamyl-L-lysyl-D-alanyl-D-alanine + UDP-N-acetyl-alpha-D-glucosamine(2-) → H+ + Undecaprenyl-diphospho-N-acetylmuramoyl-(N-acetylglucosamine)-L-alanyl-gamma-D-glutamyl-L-lysyl-D-alanyl-D-alanine + UDP  (cytosol)
   Genes: A1US_RS19590 or WP_001550603.1
   MetaNetX MNXR55984

37. glutamine synthetase (uaaGgla) (GLNSP2), EC 6.3.1.2
   ATP + Ammonium + Undecaprenyl-diphospho-N-acetylmuramoyl-(N-acetylglucosamine)-L-alanyl-gamma-D-glutamyl-L-lysyl-D-alanyl-D-alanine → ADP + H+ + phosphate + Undecaprenyl-diphospho-N-acetylmuramoyl-(N-acetylglucosamine)-L-alanyl-D-isoglutaminyl-L-lysyl-D-alanyl-D-alanine  (cytosol)
   Genes: A1US_RS00745
   MetaNetX MNXR83020

38. Undecaprenyl diphosphate synthase (UDCPDPS), EC 2.5.1.31
   Farnesyl diphosphate + 8 Isopentenyl diphosphate → 8 Diphosphate + Undecaprenyl diphosphate  (cytosol)
   Genes: A1US_RS19190
   MetaNetX MNXR55990

39. URFGTT, EC 2.1.1.-
   2-Octaprenyl-6-methoxy-1,4-benzoquinone + S-Adenosyl-L-methionine → 2-Octaprenyl-3-methyl-6-methoxy-1,4-benzoquinone + S-Adenosyl-L-homocysteine + H+  (cytosol)
   Genes: 1182685.3.4452_13.peg
   MetaNetX MNXR56039

Genes: A1US_RS01180, A1US_RS05915, WP_001578944.1, WP_000964122.1, A1US_RS19605, A1US_RS08100, WP_000769961.1, WP_000372321.1, A1US_RS08105, A1US_RS14290, WP_000423742.1, A1US_RS03485, 1182685.3.4354_5_4.peg, A1US_RS00745, WP_001272796.1, A1US_RS21930, A1US_RS04860, A1US_RS14495, A1US_RS03375, A1US_RS19305, 1182685.3.3759_3.peg, A1US_RS01150, A1US_RS01145, A1US_RS10080, WP_001100801.1, A1US_RS19615, A1US_RS19590, WP_001550603.1, A1US_RS19600, A1US_RS19585, WP_001589932.1, WP_000919226.1, WP_001577507.1, A1US_RS00210, WP_000892317.1, WP_001305111.1, A1US_RS04870, A1US_RS19190, 1182685.3.4452_13.peg